A KEGG organism pathway
Organism: Burkholderia pseudomallei 1710b (Prokaryotes > Bacteria > Betaproteobacteria > Burkholderia) (part 2 of 11)
Derived from the reference map by orthology, which does not show that the pathway is active here.

Reaction sequence 5
8) 1-(5-Phospho-D-ribosyl)-5-amino-4-imidazolecarboxylate <=> 1-(5'-Phosphoribosyl)-5-amino-4-(N-succinocarboxamide)-imidazole. ATP + 1-(5-Phospho-D-ribosyl)-5-amino-4-imidazolecarboxylate + L-Aspartate <=> ADP + Orthophosphate + 1-(5'-Phosphoribosyl)-5-amino-4-(N-succinocarboxamide)-imidazole (R04591, EC 6.3.2.6). Catalysed by phosphoribosylaminoimidazole-succinocarboxamide synthase: purC (BURPS1710b_0999).
9) 1-(5'-Phosphoribosyl)-5-amino-4-(N-succinocarboxamide)-imidazole <=> 1-(5'-Phosphoribosyl)-5-amino-4-imidazolecarboxamide. 1-(5'-Phosphoribosyl)-5-amino-4-(N-succinocarboxamide)-imidazole <=> Fumarate + 1-(5'-Phosphoribosyl)-5-amino-4-imidazolecarboxamide (R04559, EC 4.3.2.2). Catalysed by adenylosuccinate lyase: purB (BURPS1710b_3438).
10) 1-(5'-Phosphoribosyl)-5-amino-4-imidazolecarboxamide <=> 1-(5'-Phosphoribosyl)-5-formamido-4-imidazolecarboxamide. 10-Formyltetrahydrofolate + 1-(5'-Phosphoribosyl)-5-amino-4-imidazolecarboxamide <=> Tetrahydrofolate + 1-(5'-Phosphoribosyl)-5-formamido-4-imidazolecarboxamide (R04560, EC 2.1.2.3). Catalysed by phosphoribosylaminoimidazolecarboxamide formyltransferase / IMP cyclohydrolase: purH (BURPS1710b_3403).
11) 1-(5'-Phosphoribosyl)-5-formamido-4-imidazolecarboxamide <=> IMP. IMP + H2O <=> 1-(5'-Phosphoribosyl)-5-formamido-4-imidazolecarboxamide (R01127, EC 3.5.4.10). Catalysed by phosphoribosylaminoimidazolecarboxamide formyltransferase / IMP cyclohydrolase: purH.

Reaction sequence 6
1) beta-D-Glucose 6-phosphate <=> D-Glucono-1,5-lactone 6-phosphate. beta-D-Glucose 6-phosphate + NADP+ <=> D-Glucono-1,5-lactone 6-phosphate + NADPH + H+ (R02736, EC 1.1.1.363, 1.1.1.49). Catalysed by glucose-6-phosphate 1-dehydrogenase: zwf (BURPS1710b_3087). Alternatively: beta-D-Glucose 6-phosphate + NAD+ <=> D-Glucono-1,5-lactone 6-phosphate + NADH + H+ (R10907, EC 1.1.1.363). Catalysed by glucose-6-phosphate 1-dehydrogenase: zwf.
2) D-Glucono-1,5-lactone 6-phosphate <=> 6-Phospho-D-gluconate. D-Glucono-1,5-lactone 6-phosphate + H2O <=> 6-Phospho-D-gluconate (R02035, EC 3.1.1.31). Catalysed by 6-phosphogluconolactonase: pgl (BURPS1710b_3089); 6-phosphogluconolactonase: BURPS1710b_1341.
3) 6-Phospho-D-gluconate <=> D-Ribulose 5-phosphate. 6-Phospho-D-gluconate + NADP+ <=> D-Ribulose 5-phosphate + CO2 + NADPH + H+ (R01528, EC 1.1.1.44). Catalysed by 6-phosphogluconate dehydrogenase: gnd (BURPS1710b_A0828). Alternatively: 6-Phospho-D-gluconate + NAD+ <=> D-Ribulose 5-phosphate + CO2 + NADH + H+ (R10221, EC 1.1.1.343). Catalysed by 6-phosphogluconate dehydrogenase: gnd.
4) D-Ribulose 5-phosphate <=> D-Xylulose 5-phosphate (R01529, EC 5.1.3.1). Catalysed by ribulose-phosphate 3-epimerase: rpe (BURPS1710b_3573).
5) From the product of step 3: D-Ribulose 5-phosphate <=> D-Ribose 5-phosphate. D-Ribose 5-phosphate <=> D-Ribulose 5-phosphate (R01056, EC 5.3.1.6). Catalysed by ribose 5-phosphate isomerase A: rpiA (BURPS1710b_1973); ribose 5-phosphate isomerase B: rpiB (BURPS1710b_A1791).
6) D-Ribose 5-phosphate + D-Xylulose 5-phosphate <=> Sedoheptulose 7-phosphate + D-Glyceraldehyde 3-phosphate. Sedoheptulose 7-phosphate + D-Glyceraldehyde 3-phosphate <=> D-Ribose 5-phosphate + D-Xylulose 5-phosphate (R01641, EC 2.2.1.1). Catalysed by transketolase: BURPS1710b_2655, tkt3 (BURPS1710b_2656), tkt (BURPS1710b_3467).
7) Sedoheptulose 7-phosphate + D-Glyceraldehyde 3-phosphate <=> D-Erythrose 4-phosphate + D-Fructose 6-phosphate (R08575, EC 2.2.1.2). Catalysed by transaldolase: tal (BURPS1710b_1326).
8) D-Erythrose 4-phosphate + D-Xylulose 5-phosphate <=> D-Fructose 6-phosphate + D-Glyceraldehyde 3-phosphate. D-Fructose 6-phosphate + D-Glyceraldehyde 3-phosphate <=> D-Erythrose 4-phosphate + D-Xylulose 5-phosphate (R01067, EC 2.2.1.1). Catalysed by transketolase: BURPS1710b_2655, tkt3, tkt.
9) D-Fructose 6-phosphate <=> alpha-D-Glucose 6-phosphate. alpha-D-Glucose 6-phosphate <=> D-Fructose 6-phosphate (R13199, EC 5.3.1.9). Catalysed by glucose-6-phosphate isomerase: pgi (BURPS1710b_2466).
10) alpha-D-Glucose 6-phosphate <=> beta-D-Glucose 6-phosphate (R02739, EC 5.3.1.9). Catalysed by glucose-6-phosphate isomerase: pgi.

Reaction sequence 7
1) L-Glutamate <=> L-Glutamyl-tRNA(Glu). tRNA(Glu) + L-Glutamate + ATP <=> L-Glutamyl-tRNA(Glu) + Diphosphate + AMP (R05578, EC 6.1.1.17). Catalysed by glutamyl-tRNA synthetase: gltX (BURPS1710b_2628).
2) L-Glutamyl-tRNA(Glu) <=> (S)-4-Amino-5-oxopentanoate. L-Glutamyl-tRNA(Glu) + NADPH + H+ <=> (S)-4-Amino-5-oxopentanoate + tRNA(Glu) + NADP+ (R04109, EC 1.2.1.70). Catalysed by glutamyl-tRNA reductase: hemA (BURPS1710b_3600).
3) (S)-4-Amino-5-oxopentanoate <=> 5-Aminolevulinate. 5-Aminolevulinate <=> (S)-4-Amino-5-oxopentanoate (R02272, EC 5.4.3.8). Catalysed by glutamate-1-semialdehyde 2,1-aminomutase: hemL (BURPS1710b_3099), BURPS1710b_A1290.
4) 5-Aminolevulinate <=> Porphobilinogen. 2 5-Aminolevulinate <=> Porphobilinogen + 2 H2O (R00036, EC 4.2.1.24). Catalysed by porphobilinogen synthase: hemB (BURPS1710b_3746).
5) Porphobilinogen <=> Hydroxymethylbilane. 4 Porphobilinogen + H2O <=> Hydroxymethylbilane + 4 Ammonia (R00084, EC 2.5.1.61). Catalysed by hydroxymethylbilane synthase: hemC (BURPS1710b_1229).
6) Hydroxymethylbilane <=> Uroporphyrinogen III. Hydroxymethylbilane <=> Uroporphyrinogen III + H2O (R03165, EC 4.2.1.75). Catalysed by uroporphyrinogen III methyltransferase / synthase: hemX (BURPS1710b_1231).
7) Uroporphyrinogen III <=> Coproporphyrinogen III. Uroporphyrinogen III <=> Coproporphyrinogen III + 4 CO2 (R03197, EC 4.1.1.37). Catalysed by uroporphyrinogen decarboxylase: hemE (BURPS1710b_0170).
8) Coproporphyrinogen III <=> Protoporphyrinogen IX. Coproporphyrinogen III + Oxygen <=> Protoporphyrinogen IX + 2 CO2 + 2 H2O (R03220, EC 1.3.3.3). Catalysed by coproporphyrinogen III oxidase: hemF (BURPS1710b_1383). Alternatively: Coproporphyrinogen III + 2 S-Adenosyl-L-methionine <=> Protoporphyrinogen IX + 2 CO2 + 2 L-Methionine + 2 5'-Deoxyadenosine (R06895, EC 1.3.98.3). Catalysed by oxygen-independent coproporphyrinogen III oxidase: hemN (BURPS1710b_2818), hemN (BURPS1710b_3122).
9) Protoporphyrinogen IX <=> Protoporphyrin. Protoporphyrinogen IX + 3 Oxygen <=> Protoporphyrin + 3 Hydrogen peroxide (R03222, EC 1.3.3.4). Catalysed by protoporphyrinogen/coproporphyrinogen III oxidase: BURPS1710b_A0283. Alternatively: Protoporphyrinogen IX + 3 Acceptor <=> Protoporphyrin + 3 Reduced acceptor (R12605, EC 1.3.99.-). Catalysed by protoporphyrinogen IX oxidase: BURPS1710b_3446.
10) Protoporphyrin <=> Heme. Protoporphyrin + Fe2+ <=> Heme + 2 H+ (R00310, EC 4.98.1.1). Catalysed by protoporphyrin/coproporphyrin ferrochelatase: hemH (BURPS1710b_3326).

Reaction sequence 8
1) Pyruvate <=> (S)-2-Acetolactate. (S)-2-Acetolactate + CO2 <=> 2 Pyruvate (R00226, EC 2.2.1.6). Catalysed by acetolactate synthase I/II/III large subunit: ilvG (BURPS1710b_0133), ilvB (BURPS1710b_1419), BURPS1710b_A0974, BURPS1710b_A1956, BURPS1710b_A2500; acetolactate synthase I/III small subunit: ilvN (BURPS1710b_1420).
2) (S)-2-Acetolactate <=> 3-Hydroxy-3-methyl-2-oxobutanoic acid (R05071, EC 1.1.1.86). Catalysed by ketol-acid reductoisomerase: ilvC (BURPS1710b_1421), ilvC (BURPS1710b_A1855).
3) 3-Hydroxy-3-methyl-2-oxobutanoic acid => (R)-2,3-Dihydroxy-3-methylbutanoate. (R)-2,3-Dihydroxy-3-methylbutanoate + NADP+ <=> 3-Hydroxy-3-methyl-2-oxobutanoic acid + NADPH + H+ (R04440, EC 1.1.1.86). Catalysed by ketol-acid reductoisomerase: ilvC.
* Alternative to steps 2-3: (S)-2-Acetolactate => (R)-2,3-Dihydroxy-3-methylbutanoate. (R)-2,3-Dihydroxy-3-methylbutanoate + NADP+ <=> (S)-2-Acetolactate + NADPH + H+ (R04439, EC 1.1.1.86). Catalysed by ketol-acid reductoisomerase: ilvC.
4) (R)-2,3-Dihydroxy-3-methylbutanoate <=> 3-Methyl-2-oxobutanoic acid. (R)-2,3-Dihydroxy-3-methylbutanoate <=> 3-Methyl-2-oxobutanoic acid + H2O (R04441, EC 4.2.1.9). Catalysed by dihydroxy-acid dehydratase: ilvD (BURPS1710b_1180).
5) 3-Methyl-2-oxobutanoic acid <=> L-Valine. L-Valine + 2-Oxoglutarate <=> 3-Methyl-2-oxobutanoic acid + L-Glutamate (R01214, EC 2.6.1.42). Catalysed by branched-chain amino acid aminotransferase: ilvE (BURPS1710b_0992), ilvE (BURPS1710b_A0893).
6) New starting compound: 2-Oxobutanoate <=> (S)-2-Aceto-2-hydroxybutanoate. Pyruvate + 2-Oxobutanoate <=> (S)-2-Aceto-2-hydroxybutanoate + CO2 (R08648, EC 2.2.1.6). Catalysed by acetolactate synthase I/II/III large subunit: ilvG, ilvB, BURPS1710b_A0974, BURPS1710b_A1956, BURPS1710b_A2500; acetolactate synthase I/III small subunit: ilvN.
7) (S)-2-Aceto-2-hydroxybutanoate <=> (R)-3-Hydroxy-3-methyl-2-oxopentanoate (R05069, EC 1.1.1.86). Catalysed by ketol-acid reductoisomerase: ilvC.
8) (R)-3-Hydroxy-3-methyl-2-oxopentanoate => (R)-2,3-Dihydroxy-3-methylpentanoate. (R)-2,3-Dihydroxy-3-methylpentanoate + NADP+ <=> (R)-3-Hydroxy-3-methyl-2-oxopentanoate + NADPH + H+ (R05068, EC 1.1.1.86). Catalysed by ketol-acid reductoisomerase: ilvC.
9) (R)-2,3-Dihydroxy-3-methylpentanoate <=> (S)-3-Methyl-2-oxopentanoic acid. (R)-2,3-Dihydroxy-3-methylpentanoate <=> (S)-3-Methyl-2-oxopentanoic acid + H2O (R05070, EC 4.2.1.9). Catalysed by dihydroxy-acid dehydratase: ilvD.
10) (S)-3-Methyl-2-oxopentanoic acid <=> L-Isoleucine. L-Isoleucine + 2-Oxoglutarate <=> (S)-3-Methyl-2-oxopentanoic acid + L-Glutamate (R02199, EC 2.6.1.42). Catalysed by branched-chain amino acid aminotransferase: ilvE.

Reaction sequence 9
1) 5-Phospho-alpha-D-ribose 1-diphosphate <=> 1-(5-Phospho-D-ribosyl)-ATP. 1-(5-Phospho-D-ribosyl)-ATP + Diphosphate <=> ATP + 5-Phospho-alpha-D-ribose 1-diphosphate (R01071, EC 2.4.2.17). Catalysed by ATP phosphoribosyltransferase: hisG (BURPS1710b_3694); ATP phosphoribosyltransferase regulatory subunit: hisZ (BURPS1710b_2345).
2) 1-(5-Phospho-D-ribosyl)-ATP <=> Phosphoribosyl-AMP. 1-(5-Phospho-D-ribosyl)-ATP + H2O <=> Phosphoribosyl-AMP + Diphosphate (R04035, EC 3.6.1.31). Catalysed by phosphoribosyl-ATP pyrophosphohydrolase: hisE (BURPS1710b_3685).
3) Phosphoribosyl-AMP <=> 5-(5-Phospho-D-ribosylaminoformimino)-1-(5-phosphoribosyl)-imidazole-4-carboxamide. Phosphoribosyl-AMP + H2O <=> 5-(5-Phospho-D-ribosylaminoformimino)-1-(5-phosphoribosyl)-imidazole-4-carboxamide (R04037, EC 3.5.4.19). Catalysed by phosphoribosyl-AMP cyclohydrolase: hisI (BURPS1710b_3686).
4) 5-(5-Phospho-D-ribosylaminoformimino)-1-(5-phosphoribosyl)-imidazole-4-carboxamide <=> N-(5'-Phospho-D-1'-ribulosylformimino)-5-amino-1-(5''-phospho-D-ribosyl)-4-imidazolecarboxamide (R04640, EC 5.3.1.16). Catalysed by phosphoribosylformimino-5-aminoimidazole carboxamide ribotide isomerase: hisA (BURPS1710b_3688).
5) N-(5'-Phospho-D-1'-ribulosylformimino)-5-amino-1-(5''-phospho-D-ribosyl)-4-imidazolecarboxamide <=> D-erythro-1-(Imidazol-4-yl)glycerol 3-phosphate. N-(5'-Phospho-D-1'-ribulosylformimino)-5-amino-1-(5''-phospho-D-ribosyl)-4-imidazolecarboxamide + L-Glutamine <=> D-erythro-1-(Imidazol-4-yl)glycerol 3-phosphate + 1-(5'-Phosphoribosyl)-5-amino-4-imidazolecarboxamide + L-Glutamate (R04558, EC 4.3.2.10). Catalysed by imidazole glycerol-phosphate synthase subunit HisF: hisF (BURPS1710b_3687); imidazole glycerol-phosphate synthase subunit HisH: hisH (BURPS1710b_3689).
6) D-erythro-1-(Imidazol-4-yl)glycerol 3-phosphate <=> 3-(Imidazol-4-yl)-2-oxopropyl phosphate. D-erythro-1-(Imidazol-4-yl)glycerol 3-phosphate <=> 3-(Imidazol-4-yl)-2-oxopropyl phosphate + H2O (R03457, EC 4.2.1.19). Catalysed by imidazoleglycerol-phosphate dehydratase: hisB (BURPS1710b_3691).
7) 3-(Imidazol-4-yl)-2-oxopropyl phosphate <=> L-Histidinol phosphate. L-Histidinol phosphate + 2-Oxoglutarate <=> 3-(Imidazol-4-yl)-2-oxopropyl phosphate + L-Glutamate (R03243, EC 2.6.1.9). Catalysed by histidinol-phosphate aminotransferase: hisC (BURPS1710b_0750), hisC (BURPS1710b_2149), hisC (BURPS1710b_3692).
8) L-Histidinol phosphate <=> L-Histidinol. L-Histidinol phosphate + H2O <=> L-Histidinol + Orthophosphate (R03013, EC 3.1.3.15). Catalysed by histidinol-phosphatase: BURPS1710b_3313.
9) L-Histidinol <=> L-Histidinal. L-Histidinol + NAD+ <=> L-Histidinal + NADH + H+ (R03012, EC 1.1.1.23). Catalysed by histidinol dehydrogenase: hisD (BURPS1710b_3693).
10) L-Histidinal <=> L-Histidine. L-Histidinal + H2O + NAD+ <=> L-Histidine + NADH + H+ (R01163, EC 1.1.1.23). Catalysed by histidinol dehydrogenase: hisD.

Reaction sequence 10
1) alpha-D-Glucose <=> alpha-D-Glucose 6-phosphate. ATP + alpha-D-Glucose <=> ADP + alpha-D-Glucose 6-phosphate (R01786, EC 2.7.1.2). Catalysed by glucokinase: glk (BURPS1710b_3090).
2) alpha-D-Glucose 6-phosphate <=> D-Fructose 6-phosphate. Reaction R13199 (pgi), as in step 9 of reaction sequence 6.
3) D-Fructose 6-phosphate <=> D-Fructose 1,6-bisphosphate. ATP + D-Fructose 6-phosphate <=> ADP + D-Fructose 1,6-bisphosphate (R00756, EC 2.7.1.11). Catalysed by 6-phosphofructokinase 2: pfk (BURPS1710b_A1061).
4) D-Fructose 1,6-bisphosphate <=> Glycerone phosphate + D-Glyceraldehyde 3-phosphate (R01068, EC 4.1.2.13). Catalysed by fructose-bisphosphate aldolase, class II: fba (BURPS1710b_0997).
5) Glycerone phosphate <=> D-Glyceraldehyde 3-phosphate. D-Glyceraldehyde 3-phosphate <=> Glycerone phosphate (R01015, EC 5.3.1.1). Catalysed by triosephosphate isomerase (TIM): tpiA (BURPS1710b_1432).
6) D-Glyceraldehyde 3-phosphate <=> 3-Phospho-D-glyceroyl phosphate. D-Glyceraldehyde 3-phosphate + Orthophosphate + NAD+ <=> 3-Phospho-D-glyceroyl phosphate + NADH + H+ (R01061, EC 1.2.1.12). Catalysed by glyceraldehyde 3-phosphate dehydrogenase (phosphorylating): gap (BURPS1710b_3466).
7) 3-Phospho-D-glyceroyl phosphate <=> 3-Phospho-D-glycerate. ATP + 3-Phospho-D-glycerate <=> ADP + 3-Phospho-D-glyceroyl phosphate (R01512, EC 2.7.2.3). Catalysed by phosphoglycerate kinase: pgk (BURPS1710b_0995).
8) 3-Phospho-D-glycerate <=> 2-Phospho-D-glycerate. 2-Phospho-D-glycerate <=> 3-Phospho-D-glycerate (R01518, EC 5.4.2.11). Catalysed by 2,3-bisphosphoglycerate-dependent phosphoglycerate mutase: gpmA (BURPS1710b_0662); 2,3-bisphosphoglycerate-dependent phosphoglycerate mutase: gpmB (BURPS1710b_3410).
9) 2-Phospho-D-glycerate <=> Phosphoenolpyruvate. 2-Phospho-D-glycerate <=> Phosphoenolpyruvate + H2O (R00658, EC 4.2.1.11). Catalysed by enolase 1/2/3: eno (BURPS1710b_2711).
10) Phosphoenolpyruvate <=> Pyruvate. ATP + Pyruvate <=> ADP + Phosphoenolpyruvate (R00200, EC 2.7.1.40). Catalysed by pyruvate kinase: pyk (BURPS1710b_0996), pyk (BURPS1710b_A1638).

Reaction sequence 11 (genes listed for only part of it)
1) L-Aspartate <=> 4-Phospho-L-aspartate. ATP + L-Aspartate <=> ADP + 4-Phospho-L-aspartate (R00480, EC 2.7.2.4). Catalysed by aspartate kinase: ask (BURPS1710b_2677).
2) 4-Phospho-L-aspartate <=> L-Aspartate 4-semialdehyde. L-Aspartate 4-semialdehyde + Orthophosphate + NADP+ <=> 4-Phospho-L-aspartate + NADPH + H+ (R02291, EC 1.2.1.11). Catalysed by aspartate-semialdehyde dehydrogenase: asd (BURPS1710b_A0773).
3) L-Aspartate 4-semialdehyde <=> L-Homoserine. L-Homoserine + NAD+ <=> L-Aspartate 4-semialdehyde + NADH + H+ (R01773, EC 1.1.1.3). Catalysed by homoserine dehydrogenase: hom (BURPS1710b_2396). Alternatively: L-Homoserine + NADP+ <=> L-Aspartate 4-semialdehyde + NADPH + H+ (R01775, EC 1.1.1.3). Catalysed by homoserine dehydrogenase: hom.
4) L-Homoserine <=> O-Succinyl-L-homoserine. Succinyl-CoA + L-Homoserine <=> CoA + O-Succinyl-L-homoserine (R01777, EC 2.3.1.46). Catalysed by homoserine O-acetyltransferase/O-succinyltransferase: metX (BURPS1710b_0377).
5) O-Succinyl-L-homoserine <=> L-Cystathionine. O-Succinyl-L-homoserine + L-Cysteine <=> L-Cystathionine + Succinate (R03260, EC 2.5.1.48). Catalysed by cystathionine gamma-synthase: BURPS1710b_A2511.
6) From the product of step 3: L-Homoserine <=> O-Phospho-L-homoserine. ATP + L-Homoserine <=> ADP + O-Phospho-L-homoserine (R01771, EC 2.7.1.39). Catalysed by homoserine kinase type II: thrB (BURPS1710b_A0859).
7) O-Phospho-L-homoserine <=> L-Cystathionine. Reaction R13363. No gene is listed for this step.
8) L-Cystathionine <=> L-Homocysteine. L-Cystathionine + H2O <=> L-Homocysteine + Ammonia + Pyruvate (R01286, EC 4.4.1.13). Catalysed by cysteine-S-conjugate beta-lyase: metC (BURPS1710b_2323).
9) L-Homocysteine <=> L-Methionine. 5-Methyltetrahydrofolate + L-Homocysteine <=> Tetrahydrofolate + L-Methionine (R00946, EC 2.1.1.13). Catalysed by 5-methyltetrahydrofolate--homocysteine methyltransferase: metH (BURPS1710b_0594), BURPS1710b_0595. Alternatively: 5-Methyltetrahydropteroyltri-L-glutamate + L-Homocysteine <=> Tetrahydropteroyltri-L-glutamate + L-Methionine (R04405, EC 2.1.1.14). Catalysed by 5-methyltetrahydropteroyltriglutamate--homocysteine methyltransferase: metE (BURPS1710b_3029).

Reaction sequence 12
1) Cob(II)yrinate a,c diamide <=> Adenosyl cobyrinate a,c diamide. 2 ATP + 2 Cob(II)yrinate a,c diamide + [Reduced NADPH---hemoprotein reductase] <=> 2 Triphosphate + 2 Adenosyl cobyrinate a,c diamide + [Oxidized NADPH---hemoprotein reductase] (R12184, EC 2.5.1.17). Catalysed by cob(I)alamin adenosyltransferase: BURPS1710b_3339; cob(I)alamin adenosyltransferase: cobO (BURPS1710b_2094).
2) Adenosyl cobyrinate a,c diamide <=> Adenosyl cobyrinate hexaamide. Adenosyl cobyrinate a,c diamide + 4 L-Glutamine + 4 ATP + 4 H2O <=> Adenosyl cobyrinate hexaamide + 4 L-Glutamate + 4 Orthophosphate + 4 ADP (R05225, EC 6.3.5.10). Catalysed by adenosylcobyric acid synthase: cobQ (BURPS1710b_1200).
3) Adenosyl cobyrinate hexaamide <=> Adenosyl cobinamide. ATP + Adenosyl cobyrinate hexaamide + (R)-1-Aminopropan-2-ol <=> ADP + Orthophosphate + Adenosyl cobinamide (R07302, EC 6.3.1.10). Catalysed by cobalamin biosynthesis protein CobC: cobC (BURPS1710b_1197); adenosylcobinamide-phosphate synthase: cobD (BURPS1710b_1198), cobD (BURPS1710b_2962).
4) Adenosyl cobinamide <=> Adenosyl cobinamide phosphate. Adenosyl cobinamide + ATP <=> Adenosyl cobinamide phosphate + ADP (R05221, EC 2.7.1.156). Catalysed by adenosylcobinamide kinase / adenosylcobinamide-phosphate guanylyltransferase: cobU (BURPS1710b_1199). Alternatively: Adenosyl cobinamide + GTP <=> Adenosyl cobinamide phosphate + GDP (R06558, EC 2.7.1.156). Catalysed by adenosylcobinamide kinase / adenosylcobinamide-phosphate guanylyltransferase: cobU.
* Alternative to steps 3-4: Adenosyl cobyrinate hexaamide <=> Adenosyl cobinamide phosphate. Adenosyl cobyrinate hexaamide + D-1-Aminopropan-2-ol O-phosphate + ATP <=> Adenosyl cobinamide phosphate + ADP + Orthophosphate (R06529, EC 6.3.1.10). Catalysed by cobalamin biosynthesis protein CobC: cobC; adenosylcobinamide-phosphate synthase: cobD.
5) Adenosyl cobinamide phosphate <=> Adenosine-GDP-cobinamide. Adenosyl cobinamide phosphate + GTP <=> Adenosine-GDP-cobinamide + Diphosphate (R05222, EC 2.7.7.62). Catalysed by adenosylcobinamide kinase / adenosylcobinamide-phosphate guanylyltransferase: cobU.
6) New starting compound: Dimethylbenzimidazole <=> N1-(5-Phospho-alpha-D-ribosyl)-5,6-dimethylbenzimidazole. Nicotinate D-ribonucleotide + Dimethylbenzimidazole <=> Nicotinate + N1-(5-Phospho-alpha-D-ribosyl)-5,6-dimethylbenzimidazole + H+ (R04148, EC 2.4.2.21). Catalysed by nicotinate-nucleotide--dimethylbenzimidazole phosphoribosyltransferase: cobT (BURPS1710b_1191).
7) N1-(5-Phospho-alpha-D-ribosyl)-5,6-dimethylbenzimidazole <=> alpha-Ribazole. N1-(5-Phospho-alpha-D-ribosyl)-5,6-dimethylbenzimidazole + H2O <=> alpha-Ribazole + Orthophosphate (R04594, EC 3.1.3.73). Catalysed by alpha-ribazole phosphatase: BURPS1710b_1193.
8) Adenosine-GDP-cobinamide + alpha-Ribazole <=> Cobamide coenzyme. Cobamide coenzyme + GMP <=> Adenosine-GDP-cobinamide + alpha-Ribazole (R05223, EC 2.7.8.26). Catalysed by adenosylcobinamide-GDP ribazoletransferase: cobS (BURPS1710b_1192).

Reaction sequence 13
1) L-Leucine <=> 4-Methyl-2-oxopentanoate. L-Leucine + 2-Oxoglutarate <=> 4-Methyl-2-oxopentanoate + L-Glutamate (R01090, EC 2.6.1.42). Catalysed by branched-chain amino acid aminotransferase: ilvE.
2) 4-Methyl-2-oxopentanoate + Enzyme N6-(lipoyl)lysine => [Dihydrolipoyllysine-residue (2-methylpropanoyl)transferase] S-(3-methylbutanoyl)dihydrolipoyllysine. 4-Methyl-2-oxopentanoate + Thiamin diphosphate <=> 3-Methyl-1-hydroxybutyl-ThPP + CO2 (R07601, EC 1.2.4.4). Catalysed by 2-oxoisovalerate dehydrogenase E1 component subunit alpha: bkdA1 (BURPS1710b_A1411); 2-oxoisovalerate dehydrogenase E1 component subunit beta: bkdA2 (BURPS1710b_A1410). Then: 3-Methyl-1-hydroxybutyl-ThPP + Enzyme N6-(lipoyl)lysine <=> [Dihydrolipoyllysine-residue (2-methylpropanoyl)transferase] S-(3-methylbutanoyl)dihydrolipoyllysine + Thiamin diphosphate (R07602, EC 1.2.4.4). Catalysed by 2-oxoisovalerate dehydrogenase E1 component subunit alpha: bkdA1; 2-oxoisovalerate dehydrogenase E1 component subunit beta: bkdA2.
3) [Dihydrolipoyllysine-residue (2-methylpropanoyl)transferase] S-(3-methylbutanoyl)dihydrolipoyllysine <=> 3-Methylbutanoyl-CoA + Enzyme N6-(dihydrolipoyl)lysine. 3-Methylbutanoyl-CoA + Enzyme N6-(dihydrolipoyl)lysine <=> CoA + [Dihydrolipoyllysine-residue (2-methylpropanoyl)transferase] S-(3-methylbutanoyl)dihydrolipoyllysine (R04097, EC 2.3.1.168). Catalysed by 2-oxoisovalerate dehydrogenase E2 component (dihydrolipoyl transacylase): bkdB (BURPS1710b_A1409).
4) Enzyme N6-(dihydrolipoyl)lysine <=> Enzyme N6-(lipoyl)lysine. Reaction R07618 (lpdA), as in step 6 of reaction sequence 4.
5) From the product of step 3: 3-Methylbutanoyl-CoA <=> 3-Methylcrotonyl-CoA. 3-Methylbutanoyl-CoA + FAD <=> 3-Methylcrotonyl-CoA + FADH2 (R04095, EC 1.3.8.4, 1.3.8.7). Catalysed by acyl-CoA dehydrogenase: BURPS1710b_0705, BURPS1710b_0818, BURPS1710b_1459, BURPS1710b_A0947, BURPS1710b_A1147; isovaleryl-CoA dehydrogenase: BURPS1710b_A0471.
6) 3-Methylcrotonyl-CoA <=> 3-Methylglutaconyl-CoA. ATP + 3-Methylcrotonyl-CoA + HCO3- <=> ADP + Orthophosphate + 3-Methylglutaconyl-CoA (R04138, EC 6.4.1.4). Catalysed by 3-methylcrotonyl-CoA carboxylase alpha subunit: accA (BURPS1710b_A0468); 3-methylcrotonyl-CoA carboxylase beta subunit: accB (BURPS1710b_A0470).
7) 3-Methylglutaconyl-CoA <=> (S)-3-Hydroxy-3-methylglutaryl-CoA. (S)-3-Hydroxy-3-methylglutaryl-CoA <=> 3-Methylglutaconyl-CoA + H2O (R02085, EC 4.2.1.18). Catalysed by methylglutaconyl-CoA hydratase: BURPS1710b_A0469.
8) (S)-3-Hydroxy-3-methylglutaryl-CoA <=> Acetoacetate. (S)-3-Hydroxy-3-methylglutaryl-CoA <=> Acetyl-CoA + Acetoacetate (R01360, EC 4.1.3.4). Catalysed by hydroxymethylglutaryl-CoA lyase: BURPS1710b_0543.

Reaction sequence 14
1) Oxaloacetate <=> Phosphoenolpyruvate. GTP + Oxaloacetate <=> GDP + Phosphoenolpyruvate + CO2 (R00431, EC 4.1.1.32). Catalysed by phosphoenolpyruvate carboxykinase (GTP): BURPS1710b_1574. Alternatively: ITP + Oxaloacetate <=> IDP + Phosphoenolpyruvate + CO2 (R00726, EC 4.1.1.32). Catalysed by phosphoenolpyruvate carboxykinase (GTP): BURPS1710b_1574.
2) Phosphoenolpyruvate <=> 2-Phospho-D-glycerate. Reaction R00658 (eno), as in step 9 of reaction sequence 10.
3) 2-Phospho-D-glycerate <=> 3-Phospho-D-glycerate. Reaction R01518 (gpmA, gpmB), as in step 8 of reaction sequence 10.
4) 3-Phospho-D-glycerate <=> 3-Phospho-D-glyceroyl phosphate. Reaction R01512 (pgk), as in step 7 of reaction sequence 10.
5) 3-Phospho-D-glyceroyl phosphate <=> D-Glyceraldehyde 3-phosphate. Reaction R01061 (gap), as in step 6 of reaction sequence 10.
6) D-Glyceraldehyde 3-phosphate <=> Glycerone phosphate. Reaction R01015 (tpiA), as in step 5 of reaction sequence 10.
7) Glycerone phosphate + D-Glyceraldehyde 3-phosphate <=> D-Fructose 1,6-bisphosphate. Reaction R01068 (fba), as in step 4 of reaction sequence 10.
8) D-Fructose 1,6-bisphosphate <=> D-Fructose 6-phosphate. D-Fructose 1,6-bisphosphate + H2O <=> D-Fructose 6-phosphate + Orthophosphate (R00762, EC 3.1.3.11). Catalysed by fructose-1,6-bisphosphatase I: fbp (BURPS1710b_3031).

Reaction sequence 15
1) Chorismate <=> 4-Hydroxybenzoate. 4-Hydroxybenzoate + Pyruvate <=> Chorismate (R01302, EC 4.1.3.40). Catalysed by chorismate lyase: albXX (BURPS1710b_1319), BURPS1710b_A1215.
2) 4-Hydroxybenzoate + all-trans-Polyprenyl diphosphate <=> 4-Hydroxy-3-polyprenylbenzoate. all-trans-Polyprenyl diphosphate + 4-Hydroxybenzoate <=> 4-Hydroxy-3-polyprenylbenzoate + Diphosphate (R05000, EC 2.5.1.39). Catalysed by 4-hydroxybenzoate polyprenyltransferase: ubiA (BURPS1710b_3361).
3) 4-Hydroxy-3-polyprenylbenzoate <=> 2-Polyprenylphenol. 2-Polyprenylphenol + CO2 <=> 4-Hydroxy-3-polyprenylbenzoate (R04985, EC 4.1.1.98). Catalysed by 4-hydroxy-3-polyprenylbenzoate decarboxylase: ubiD (BURPS1710b_3106); flavin prenyltransferase: ubiX (BURPS1710b_3606).
4) 2-Polyprenylphenol <=> 2-Polyprenyl-6-hydroxyphenol. 2-Polyprenylphenol + NADPH + H+ + Oxygen <=> 2-Polyprenyl-6-hydroxyphenol + NADP+ + H2O (R08768, EC 1.14.13.240). Catalysed by 2-polyprenylphenol 6-hydroxylase: visC (BURPS1710b_3585).
5) 2-Polyprenyl-6-hydroxyphenol <=> 2-Polyprenyl-6-methoxyphenol. 2-Polyprenyl-6-hydroxyphenol + S-Adenosyl-L-methionine <=> 2-Polyprenyl-6-methoxyphenol + S-Adenosyl-L-homocysteine (R08769, EC 2.1.1.222). Catalysed by 2-polyprenyl-6-hydroxyphenyl methylase / 3-demethylubiquinone-9 3-methyltransferase: ubiG (BURPS1710b_3003).
6) 2-Polyprenyl-6-methoxyphenol <=> 2-Methoxy-6-all-trans-polyprenyl-1,4-benzoquinol. 2-Polyprenyl-6-methoxyphenol + Oxygen <=> 2-Methoxy-6-all-trans-polyprenyl-1,4-benzoquinol + H2O (R12658, EC 1.14.13.-). Catalysed by 2-octaprenyl-6-methoxyphenol hydroxylase: ubiH (BURPS1710b_3400).
7) 2-Methoxy-6-all-trans-polyprenyl-1,4-benzoquinol <=> 5-Methoxy-2-methyl-3-(all-trans-polyprenyl)benzene-1,4-diol. S-Adenosyl-L-methionine + 2-Methoxy-6-all-trans-polyprenyl-1,4-benzoquinol <=> S-Adenosyl-L-homocysteine + 5-Methoxy-2-methyl-3-(all-trans-polyprenyl)benzene-1,4-diol (R09737, EC 2.1.1.201). Catalysed by demethylmenaquinone methyltransferase / 2-methoxy-6-polyprenyl-1,4-benzoquinol methylase: ubiE (BURPS1710b_0844).
8) 5-Methoxy-2-methyl-3-(all-trans-polyprenyl)benzene-1,4-diol <=> 3-Demethylubiquinol. 5-Methoxy-2-methyl-3-(all-trans-polyprenyl)benzene-1,4-diol + Reduced acceptor + Oxygen <=> 3-Demethylubiquinol + Acceptor + H2O (R12067, EC 1.14.99.60). Catalysed by 3-demethoxyubiquinol 3-hydroxylase: BURPS1710b_3554.
9) 3-Demethylubiquinol <=> Ubiquinol. S-Adenosyl-L-methionine + 3-Demethylubiquinol <=> S-Adenosyl-L-homocysteine + Ubiquinol (R12657, EC 2.1.1.64). Catalysed by 2-polyprenyl-6-hydroxyphenyl methylase / 3-demethylubiquinone-9 3-methyltransferase: ubiG.

Reaction sequence 16
1) Oxaloacetate + Propanoyl-CoA <=> 2-Methylcitrate. 2-Methylcitrate + CoA <=> Propanoyl-CoA + Oxaloacetate + H2O (R00931, EC 2.3.3.5). Catalysed by 2-methylcitrate synthase: prpC.
2) 2-Methylcitrate <=> 2-Methyl-trans-aconitate. 2-Methylcitrate <=> 2-Methyl-trans-aconitate + H2O (R11263, EC 4.2.1.117). Catalysed by 2-methylcitrate dehydratase (2-methyl-trans-aconitate forming): acnD (BURPS1710b_A1738).
3) 2-Methyl-trans-aconitate <=> (Z)-But-2-ene-1,2,3-tricarboxylate (R11264, EC 5.3.3.-). Catalysed by 2-methylaconitate isomerase: prpF (BURPS1710b_A1739).
* Alternative to steps 2-3: 2-Methylcitrate <=> (Z)-But-2-ene-1,2,3-tricarboxylate. 2-Methylcitrate <=> (Z)-But-2-ene-1,2,3-tricarboxylate + H2O (R04424, EC 4.2.1.79). Catalysed by 2-methylcitrate dehydratase: prpD (BURPS1710b_A0799), BURPS1710b_A1275.
4) (Z)-But-2-ene-1,2,3-tricarboxylate <=> (2S,3R)-3-Hydroxybutane-1,2,3-tricarboxylate. (2S,3R)-3-Hydroxybutane-1,2,3-tricarboxylate <=> (Z)-But-2-ene-1,2,3-tricarboxylate + H2O (R04425, EC 4.2.1.99). Catalysed by aconitate hydratase A / 2-methylisocitrate dehydratase: acnA.

The pathway described above: Metabolic pathways - Burkholderia pseudomallei 1710b
KEGG pathway bpm01100
